A KEGG organism pathway
Organism: Fusobacterium nucleatum subsp. nucleatum ATCC 25586 (Prokaryotes > Bacteria > Fusobacteriota > Fusobacterium)
Projected from a reference pathway through KEGG orthologs, so not all of it need apply to this organism.

Reaction sequence 1 (genes listed for only part of it)
1) IMP => Xanthosine 5'-phosphate. IMP + NAD+ + H2O <=> Xanthosine 5'-phosphate + NADH + H+ (R01130, EC 1.1.1.205). Catalysed by IMP dehydrogenase: FN1231.
2) Xanthosine 5'-phosphate => GMP. ATP + Xanthosine 5'-phosphate + Ammonia <=> AMP + Diphosphate + GMP (R01230, EC 6.3.5.2). Catalysed by GMP synthase (glutamine-hydrolysing): FN1444. Alternatively: ATP + Xanthosine 5'-phosphate + L-Glutamine + H2O <=> AMP + Diphosphate + GMP + L-Glutamate (R01231, EC 6.3.5.2). Catalysed by GMP synthase (glutamine-hydrolysing): FN1444.
3) GMP <=> GDP. ATP + GMP <=> ADP + GDP (R00332, EC 2.7.4.8). Catalysed by guanylate kinase: FN2033.
4) GDP <=> GTP. Reaction R00330. No gene is listed for this step.

Reaction sequence 2 (genes listed for only part of it)
1) ADP => dADP. dADP + Thioredoxin disulfide + H2O <=> Thioredoxin + ADP (R02017, EC 1.17.4.1). Catalysed by ribonucleoside-diphosphate reductase alpha chain: FN0102; ribonucleoside-diphosphate reductase beta chain: FN0103.
2) dADP <=> dATP. Reaction R01137. No gene is listed for this step.
3) New starting compound: GDP => dGDP. dGDP + Thioredoxin disulfide + H2O <=> GDP + Thioredoxin (R02019, EC 1.17.4.1). Catalysed by ribonucleoside-diphosphate reductase alpha chain: FN0102; ribonucleoside-diphosphate reductase beta chain: FN0103.
4) dGDP <=> dGTP. Reaction R01857. No gene is listed for this step.
5) New starting compound: CDP => dCDP. dCDP + Thioredoxin disulfide + H2O <=> Thioredoxin + CDP (R02024, EC 1.17.4.1). Catalysed by ribonucleoside-diphosphate reductase alpha chain: FN0102; ribonucleoside-diphosphate reductase beta chain: FN0103.
6) dCDP <=> dCTP. Reaction R02326. No gene is listed for this step.
7) New starting compound: UDP <=> dUDP. dUDP + Thioredoxin disulfide + H2O <=> Thioredoxin + UDP (R02018, EC 1.17.4.1). Catalysed by ribonucleoside-diphosphate reductase alpha chain: FN0102; ribonucleoside-diphosphate reductase beta chain: FN0103.
8) dUDP <=> dUTP. Reaction R02331. No gene is listed for this step.

Reaction sequence 3 (genes listed for only part of it)
1) UDP <=> dUDP. Reaction R02018 (FN0102, FN0103), as in step 7 of reaction sequence 2.
2) dUDP <=> dUTP. Reaction R02331. No gene is listed for this step.
3) dUTP => dUMP. dUTP + H2O <=> dUMP + Diphosphate (R02100, EC 3.6.1.23). Catalysed by dUTP diphosphatase: FN1028.
4) dUMP => dTMP. dUMP + 5,10-Methylenetetrahydrofolate <=> Dihydrofolate + dTMP (R02101, EC 2.1.1.45). Catalysed by thymidylate synthase: FN0240.
5) dTMP => dTDP. ATP + dTMP <=> ADP + dTDP (R02094, EC 2.7.4.9). Catalysed by dTMP kinase: FN1323.
6) dTDP <=> dTTP. Reaction R02093. No gene is listed for this step.

Reaction sequence 4 (genes listed for only part of it)
1) IMP => N6-(1,2-Dicarboxyethyl)-AMP. GTP + IMP + L-Aspartate <=> GDP + Orthophosphate + N6-(1,2-Dicarboxyethyl)-AMP (R01135, EC 6.3.4.4). Catalysed by adenylosuccinate synthase: FN1605.
2) N6-(1,2-Dicarboxyethyl)-AMP => AMP. N6-(1,2-Dicarboxyethyl)-AMP <=> Fumarate + AMP (R01083, EC 4.3.2.2). Catalysed by adenylosuccinate lyase: FN0368.
3) AMP <=> ADP. ATP + AMP <=> 2 ADP (R00127, EC 2.7.4.3). Catalysed by adenylate kinase: FN1298.
4) ADP <=> ATP. Reaction R00331. No gene is listed for this step.

Further reactions
  Adenosine => Inosine. Adenosine + H2O <=> Inosine + Ammonia (R01560, EC 3.5.4.4). Catalysed by purine-nucleoside/S-methyl-5'-thioadenosine phosphorylase / adenosine deaminase: FN1561.
  Inosine <=> Hypoxanthine. Inosine + Orthophosphate <=> Hypoxanthine + alpha-D-Ribose 1-phosphate (R01863, EC 2.4.2.1). Catalysed by purine-nucleoside phosphorylase: FN0435; purine-nucleoside/S-methyl-5'-thioadenosine phosphorylase / adenosine deaminase: FN1561.
  UMP <=> UDP. ATP + UMP <=> ADP + UDP (R00158, EC 2.7.4.22). Catalysed by uridylate kinase: FN1622.
  Guanosine <=> Guanine. Guanosine + Orthophosphate <=> Guanine + alpha-D-Ribose 1-phosphate (R02147, EC 2.4.2.1). Catalysed by purine-nucleoside phosphorylase: FN0435; purine-nucleoside/S-methyl-5'-thioadenosine phosphorylase / adenosine deaminase: FN1561.
  Adenine <=> AMP. AMP + Diphosphate <=> Adenine + 5-Phospho-alpha-D-ribose 1-diphosphate (R00190, EC 2.4.2.7). Catalysed by adenine phosphoribosyltransferase: FN1483, FN2073.
  Hypoxanthine => IMP. IMP + Diphosphate <=> Hypoxanthine + 5-Phospho-alpha-D-ribose 1-diphosphate (R01132, EC 2.4.2.8). Catalysed by hypoxanthine phosphoribosyltransferase: FN0288.
  Deoxyguanosine <=> Guanine. Deoxyguanosine + Orthophosphate <=> Guanine + 2-Deoxy-D-ribose 1-phosphate (R01969, EC 2.4.2.1). Catalysed by purine-nucleoside phosphorylase: FN0435.
  Guanine => GMP. GMP + Diphosphate <=> Guanine + 5-Phospho-alpha-D-ribose 1-diphosphate (R01229, EC 2.4.2.8). Catalysed by hypoxanthine phosphoribosyltransferase: FN0288.
  dGMP <=> dGDP. ATP + dGMP <=> ADP + dGDP (R02090, EC 2.7.4.8). Catalysed by guanylate kinase: FN2033.
  Uracil => UMP. UMP + Diphosphate <=> Uracil + 5-Phospho-alpha-D-ribose 1-diphosphate (R00966, EC 2.4.2.9). Catalysed by uracil phosphoribosyltransferase: FN0483; pyrimidine operon attenuation protein / uracil phosphoribosyltransferase: FN0418.
  CMP <=> CDP. ATP + CMP <=> ADP + CDP (R00512, EC 2.7.4.25). Catalysed by CMP/dCMP kinase: FN1607.
  dCMP => dUMP. dCMP + H2O <=> dUMP + Ammonia (R01663, EC 3.5.4.12). Catalysed by dCMP deaminase: FN1902.
  dUMP => dUDP. ATP + dUMP <=> ADP + dUDP (R02098, EC 2.7.4.9). Catalysed by dTMP kinase: FN1323.
  dCMP <=> dCDP. ATP + dCMP <=> ADP + dCDP (R01665, EC 2.7.4.25). Catalysed by CMP/dCMP kinase: FN1607.
  dTTP => dTMP. dTTP + H2O <=> dTMP + Diphosphate (R11323, EC 3.6.1.-). Catalysed by nucleoside triphosphate pyrophosphatase: FN0759.
  Adenosine <=> Adenine. Adenosine + Orthophosphate <=> Adenine + alpha-D-Ribose 1-phosphate (R01561, EC 2.4.2.1). Catalysed by purine-nucleoside phosphorylase: FN0435; purine-nucleoside/S-methyl-5'-thioadenosine phosphorylase / adenosine deaminase: FN1561.
  Xanthine => Xanthosine 5'-phosphate. Xanthosine 5'-phosphate + Diphosphate <=> Xanthine + 5-Phospho-alpha-D-ribose 1-diphosphate (R02142, EC 2.4.2.8). Catalysed by hypoxanthine phosphoribosyltransferase: FN0288.
  Xanthosine <=> Xanthine. Xanthosine + Orthophosphate <=> Xanthine + alpha-D-Ribose 1-phosphate (R02297, EC 2.4.2.1). Catalysed by purine-nucleoside phosphorylase: FN0435.
  ATP => dATP. ATP + Formate <=> dATP + CO2 + H2O (R11634, EC 1.1.98.6). Catalysed by ribonucleoside-triphosphate reductase (formate): FN0311.
  GTP => dGTP. GTP + Formate <=> dGTP + CO2 + H2O (R11633, EC 1.1.98.6). Catalysed by ribonucleoside-triphosphate reductase (formate): FN0311.
  UTP => UMP. UTP + H2O <=> UMP + Diphosphate (R00662, EC 3.6.1.-). Catalysed by nucleoside triphosphate pyrophosphatase: FN0759.
  UTP => dUTP. UTP + Formate <=> dUTP + CO2 + H2O (R11635, EC 1.1.98.6). Catalysed by ribonucleoside-triphosphate reductase (formate): FN0311.
  CTP => CMP. CTP + H2O <=> CMP + Diphosphate (R00515, EC 3.6.1.-). Catalysed by nucleoside triphosphate pyrophosphatase: FN0759.
  CTP => dCTP. CTP + Formate <=> dCTP + CO2 + H2O (R11636, EC 1.1.98.6). Catalysed by ribonucleoside-triphosphate reductase (formate): FN0311.
  Deoxyinosine <=> Hypoxanthine. Deoxyinosine + Orthophosphate <=> Hypoxanthine + 2-Deoxy-D-ribose 1-phosphate (R02748, EC 2.4.2.1). Catalysed by purine-nucleoside phosphorylase: FN0435.
  dAMP <=> dADP. ATP + dAMP <=> ADP + dADP (R01547, EC 2.7.4.3). Catalysed by adenylate kinase: FN1298.
  Deoxyadenosine <=> Adenine. Deoxyadenosine + Orthophosphate <=> Adenine + 2-Deoxy-D-ribose 1-phosphate (R02557, EC 2.4.2.1). Catalysed by purine-nucleoside phosphorylase: FN0435.

The pathway described above: Nucleotide metabolism - Fusobacterium nucleatum subsp. nucleatum ATCC 25586
KEGG pathway fnu01232
Class: Pathway map
